Pyruvate metabolism in Francisella tularensis subsp. tularensis (strain FSC 198)
Subsystem of Path2Models BMID000000141164, a genome-scale metabolic model of Francisella tularensis subsp. tularensis (strain FSC 198). It holds 31 reactions and 29 genes.
The model assigns no subsystems; reactions are grouped by the KEGG pathway of their KEGG reaction, so a group may be only a fragment of its pathway. Arrows are two-way because the pipeline did not curate directions.

1. acetyl-CoA:phosphate acetyltransferase, EC 2.3.1.8
   CoA + acetyl phosphate(2-) <=> acetyl-CoA(4-) + phosphate  (intracellular)
   Genes: FTF1754

2. acetyl-CoA:enzyme N6-(dihydrolipoyl)lysine S-acetyltransferase, EC 2.3.1.12
   dihydrolipoylprotein + acetyl-CoA(4-) <=> CoA + [Dihydrolipoyllysine-residue acetyltransferase] S-acetyldihydrolipoyllysine  (intracellular)
   Genes: FTF1484c or FTF1483c or FTF1485c

3. R03270, EC 1.2.4.1
   H(+) + [Dihydrolipoyllysine-residue acetyltransferase] S-acetyldihydrolipoyllysine + Thiamine diphosphate <=> 2-Hydroxyethyl-ThPP + Enzyme N6-(lipoyl)lysine  (intracellular)
   Genes: FTF1485c or FTF1483c or FTF1484c

4. pyruvate:thiamin diphosphate acetaldehydetransferase (decarboxylating), EC 1.2.4.1, 2.2.1.6, 4.1.1.1
   H(+) + H(+) + pyruvate + Thiamine diphosphate <=> CO(2) + 2-Hydroxyethyl-ThPP  (intracellular)
   Genes: FTF1485c or FTF0642 or FTF1483c or FTF1484c

5. ATP:oxaloacetate carboxy-lyase (transphosphorylating;phosphoenolpyruvate-forming), EC 4.1.1.49
   CO(2) + ADP + phosphoenolpyruvate <=> ATP + oxaloacetate  (intracellular)
   Genes: FTF0449

6. (S)-malate:NAD+ oxidoreductase, EC 1.1.1.299, 1.1.1.37, 1.1.1.38
   H(+) + NADH(2-) + oxaloacetate <=> NAD(+) + (S)-malate  (intracellular)
   Genes: FTF0535c

7. (S)-malate hydro-lyase (fumarate-forming), EC 4.2.1.2
   H2O + fumarate(2-) <=> (S)-malate  (intracellular)
   Genes: FTF0306 or FTF1600c

8. (S)-malate:NAD+ oxidoreductase (decarboxylating), EC 1.1.1.38, 1.1.1.39, 1.1.1.40, 4.1.1.3
   NAD(+) + (S)-malate <=> NADH(2-) + CO(2) + pyruvate  (intracellular)
   Genes: FTF0917

9. pyruvate:ferredoxin 2-oxidoreductase (CoA-acetylating), EC 1.2.7.-, 1.2.7.1
   H(+) + CO(2) + reduced ferredoxin + acetyl-CoA(4-) <=> CoA + oxidized ferredoxin + pyruvate  (intracellular)
   Genes: FTF1483c or FTF1484c or FTF1485c

10. ATP:pyruvate 2-O-phosphotransferase, EC 2.7.1.40
   pyruvate + ATP <=> H(+) + ADP + phosphoenolpyruvate  (intracellular)
   Genes: FTF1366c or FTF0373c

11. ATP:pyruvate,phosphate phosphotransferase, EC 2.7.9.1
   pyruvate + ATP + phosphate <=> H(+) + diphosphate(3-) + AMP + phosphoenolpyruvate  (intracellular)
   Genes: FTF0250

12. NTP:pyruvate O2-phosphotransferase, EC 2.7.1.40
   pyruvate + ribonucleoside triphosphate <=> ribonucleoside diphosphate + phosphoenolpyruvate  (intracellular)
   Genes: FTF1366c

13. phosphate:oxaloacetate carboxy-lyase (adding phosphate;phosphoenolpyruvate-forming), EC 4.1.1.31
   H(+) + oxaloacetate + phosphate <=> CO(2) + H2O + phosphoenolpyruvate  (intracellular)
   Genes: FTF0449

14. GTP:oxaloacetate carboxy-lyase (adding GTP;phosphoenolpyruvate-forming), EC 4.1.1.32
   H(+) + oxaloacetate + GTP <=> CO(2) + GDP(2-) + phosphoenolpyruvate  (intracellular)
   Genes: FTF0449

15. ITP:oxaloacetate carboxy-lyase (adding ITP; phosphoenolpyruvate-forming), EC 4.1.1.32, 4.1.1.49
   H(+) + CO(2) + phosphoenolpyruvate + IDP <=> ITP(3-) + oxaloacetate  (intracellular)
   Genes: FTF0449

16. (S)-Lactate:oxaloacetate oxidoreductase, EC 1.1.99.7
   pyruvate + (S)-malate <=> (S)-lactate + oxaloacetate  (intracellular)
   Genes: FTF0303c

17. (S)-Lactate:ferricytochrome-c 2-oxidoreductase, EC 1.1.2.3
   2 H(+) + pyruvate + 2 ferrocytochrome c <=> (S)-lactate + 2 ferricytochrome c  (intracellular)
   Genes: FTF0303c

18. (S)-Lactate:NAD+ oxidoreductase, EC 1.1.1.27
   H(+) + NADH(2-) + pyruvate <=> (S)-lactate + NAD(+)  (intracellular)
   Genes: FTF0303c

19. Acetaldehyde:NAD+ oxidoreductase, EC 1.17.1.4, 1.2.1.18, 1.2.1.19, 1.2.1.21, 1.2.1.22, 1.2.1.24, 1.2.1.28, 1.2.1.3, 1.2.1.31, 1.2.1.32, 1.2.1.36, 1.2.1.39, 1.2.1.41, 1.2.1.46, 1.2.1.47, 1.2.1.48, 1.2.1.5, 1.2.1.69, 1.2.1.8, 1.5.1.12
   H2O + acetaldehyde + NAD(+) <=> 2 H(+) + NADH(2-) + acetate  (intracellular)
   Genes: FTF0552

20. ATP:acetate phosphotransferase, EC 2.7.2.1, 2.7.2.15
   acetyl phosphate(2-) + ADP <=> acetate + ATP  (intracellular)
   Genes: FTF1753

21. Acetaldehyde:NADP+ oxidoreductase, EC 1.2.1.3, 1.2.1.4, 1.2.1.5
   H2O + NADP(+) + acetaldehyde <=> 2 H(+) + acetate + NADPH  (intracellular)
   Genes: FTF0552

22. diphosphate:acetate phosphotransferase, EC 2.7.2.12
   acetyl phosphate(2-) + phosphate <=> diphosphate(3-) + acetate  (intracellular)
   Genes: FTF1753

23. enzyme N6-(dihydrolipoyl)lysine:NAD+ oxidoreductase, EC 1.8.1.4
   H(+) + NADH(2-) + Enzyme N6-(lipoyl)lysine <=> dihydrolipoylprotein + NAD(+)  (intracellular)
   Genes: FTF1483c or FTF0076 or FTF0077 or FTF1484c or FTF1485c

24. (S)-malate:NADP+ oxidoreductase, EC 1.1.1.299, 1.1.1.82
   H(+) + oxaloacetate + NADPH <=> NADP(+) + (S)-malate  (intracellular)
   Genes: FTF0535c

25. ATP:pyruvate,water phosphotransferase, EC 2.7.9.2
   H2O + pyruvate + ATP <=> 2 H(+) + AMP + phosphoenolpyruvate + phosphate  (intracellular)
   Genes: FTF1366c

26. Acetyl-CoA:formate C-acetyltransferase, EC 1.97.1.4, 2.3.1.54
   CoA + pyruvate <=> acetyl-CoA(4-) + formate  (intracellular)
   Genes: FTF1483c or FTF1484c or FTF1485c

27. acetyl-CoA:3-methyl-2-oxobutanoate C-acetyltransferase (thioester-hydrolysing, carboxymethyl-forming), EC 2.3.3.13, 4.1.3.12
   H2O + acetyl-CoA(4-) + 3-methyl-2-oxobutanoate <=> H(+) + CoA + (2S)-2-isopropylmalate(2-)  (intracellular)
   Genes: FTF0252

28. Acetyl-CoA:carbon-dioxide ligase (ADP-forming), EC 6.4.1.2
   H(+) + malonyl-CoA(5-) + ADP + phosphate <=> acetyl-CoA(4-) + ATP + bicarbonate  (intracellular)
   Genes: FTF0372c or FTF0472 or FTF0473 or FTF1498c

29. (R)-S-Lactoylglutathione methylglyoxal-lyase (isomerizing), EC 4.4.1.5
   methylglyoxal + glutathione <=> (R)-S-lactoylglutathionate(1-)  (intracellular)
   Genes: FTF1212c

30. (R)-S-Lactoylglutathione hydrolase, EC 3.1.2.6
   H(+) + (R)-lactate + glutathione <=> (R)-S-lactoylglutathionate(1-) + H2O  (intracellular)
   Genes: FTF1405c

31. Succinate:ubiquinone oxidoreductase, EC 1.3.5.1
   succinate(2-) + Ubiquinone <=> Ubiquinol + fumarate(2-)  (intracellular)
   Genes: FTF0072 or FTF0073 or FTF0074 or FTF0075

Genes: FTF0552, FTF1485c, FTF0642, FTF1483c, FTF1484c, FTF1366c, FTF0373c, FTF0076, FTF0077, FTF0449, FTF0306, FTF1600c, FTF0535c, FTF0252, FTF1754, FTF1753, FTF0250, FTF1212c, FTF1405c, FTF0917, FTF0303c, FTF0372c, FTF0472, FTF0473, FTF1498c, FTF0072, FTF0073, FTF0074, FTF0075